One subsystem of LF_bin_27_pep (JianfengLiu1/Biohydrogen_GEMs_iMeta), a genome-scale metabolic model of an organism or community that the file does not name: 7 reactions and 7 genes.
The model file names no subsystems; reactions are grouped by the subsystem or pathway that their identifiers have in BiGG, VMH, KEGG or MetaCyc, so a group may be only a fragment of its pathway.

1. A6PAG
   ATP + D-Galactose → ADP + D-Galactose 6-phosphate + H+  (cytosol)
   Genes: LF_bin_27_GM001210

2. A6PAG2
   ATP + Beta D-Galactose → ADP + D-Galactose 6-phosphate + H+  (cytosol)
   Genes: LF_bin_27_GM001210

3. CD6P
   CTP + D-Fructose 6-phosphate → CDP + D-Fructose 1,6-bisphosphate + H+  (cytosol)
   Genes: LF_bin_27_GM000146

4. D Fructose 1 phosphate D glyceraldehyde 3 phosphate lyase, EC 4.1.2.13
   D-Fructose 1-phosphate ⇌ Dihydroxyacetone phosphate + D-Glyceraldehyde  (cytosol)
   Genes: LF_bin_27_GM000808 or LF_bin_27_GM002078

5. ID6P
   D-Fructose 6-phosphate + ITP → D-Fructose 1,6-bisphosphate + H+ + IDP  (cytosol)
   Genes: LF_bin_27_GM000146

6. D sorbitol dehydrogenase  D fructose producing, EC 1.1.1.14, 1.1.1.15
   NAD+ + D-Sorbitol → D-Fructose + H+ + NADH  (cytosol)
   Genes: LF_bin_27_GM000861 or LF_bin_27_GM000879 or LF_bin_27_GM001003

7. UTP:D-fructose-6-phosphate 1-phosphotransferase EC:2.7.1.11
   D-Fructose 6-phosphate + UTP → D-Fructose 1,6-bisphosphate + H+ + UDP  (cytosol)
   Genes: LF_bin_27_GM000146

Subsystem: Fructose and mannose metabolism